Purine catabolism in Streptococcus agalactiae GB00919
Subsystem of AGORA2 Streptococcus agalactiae GB00919, a genome-scale metabolic model of Streptococcus agalactiae GB00919, version 2.01. It holds 14 reactions and 16 genes.

1. 5aizc decarboxylase (5AIZCDC), EC 4.1.1.21
   5-amino-1-(5-phospho-D-ribosyl)imidazole-4-carboxylate + H+ -> 5-amino-1-(5-phospho-D-ribosyl)imidazole + CO2  (cytosol)
   Genes: (SAG0358_RS0110035 and SAG0358_RS0110040) or SAG0358_RS0110035 or SAG0358_RS0110040
   MetaNetX MNXR81638

2. 5-Hydroxyisourate amidohydrolase (5HISAH)
   5-Hydroxyisourate + H2O <-> 5-Hydroxy-2-oxo-4-ureido-2,5-dihydro-1H-imidazole-5-carboxylate + H+  (cytosol)
   Genes: SAG0358_RS0111330 or WP_017771964.1

3. Adenosine Deaminase (ADA), EC 3.5.4.4
   Adenosine + H2O + H+ -> Inosine + Ammonium  (cytosol)
   Genes: SAG0358_RS0105995 or WP_000189639.1
   Rhea 24411; KEGG R01560; MetaNetX MNXR95432

4. Purine-Nucleoside Phosphorylase (Inosine) (PUNP5), EC 2.4.2.1, 2.4.2.15
   Inosine + phosphate <-> Hypoxanthine + alpha-D-Ribose 1-phosphate  (cytosol)
   Genes: (SAG0358_RS0108985 or SAG0358_RS0108975) or (WP_000173383.1 or deoD [WP_000022113.1])
   Rhea 27649; KEGG R01863; MetaNetX MNXR103347

5. Purine-Nucleoside Phosphorylase (Deoxyinosine) (PUNP6), EC 2.4.2.1, 2.4.2.4
   Deoxyinosine + phosphate <-> 2-Deoxy-D-ribose 1-phosphate + Hypoxanthine  (cytosol)
   Genes: (SAG0358_RS0108975 or SAG0358_RS0108985) or (WP_000173383.1 or deoD [WP_000022113.1])
   Rhea 27753; KEGG R02748; MetaNetX MNXR103348

6. Purine-Nucleoside Phosphorylase (Deoxyadenosine) (PUNP2), EC 2.4.2.1
   2-deoxyadenosine + phosphate <-> 2-Deoxy-D-ribose 1-phosphate + Adenine  (cytosol)
   Genes: (SAG0358_RS0108985 or SAG0358_RS0108975) or (WP_000173383.1 or deoD [WP_000022113.1])
   Rhea 27745; KEGG R02557; MetaNetX MNXR103344

7. Purine-Nucleoside Phosphorylase (Deoxyguanosine) (PUNP4), EC 2.4.2.1, 2.4.2.4
   Deoxyguanosine + phosphate <-> 2-Deoxy-D-ribose 1-phosphate + Guanine  (cytosol)
   Genes: (SAG0358_RS0108975 or SAG0358_RS0108985) or (WP_000173383.1 or deoD [WP_000022113.1])
   Rhea 27741; KEGG R01969; MetaNetX MNXR103346

8. Guanine Deaminase (GUAD), EC 3.5.4.3
   Guanine + H2O + H+ -> Ammonium + Xanthine  (cytosol)
   Genes: WP_000189639.1 or SAG0358_RS0105995
   Rhea 14668; KEGG R01676; MetaNetX MNXR100464

9. Xanthine hydrolysis (XNTHNH)
   H2O + Xanthine <-> 5-Ureido-4-imidazole carboxylate + H+  (cytosol)
   Genes: SAG0358_RS0109165

10. xanthine phosphoribosyltransferase (XPPT), EC 2.4.2.22, 2.4.2.8
   5-Phospho-alpha-D-ribose 1-diphosphate + Xanthine -> Diphosphate + Xanthosine 5-phosphate  (cytosol)
   Genes: (SAG0358_RS0101985 or hpt [WP_000892188.1]) or (QOR44_RS05425 [WP_000770389.1] or SAG0358_RS0111515)
   KEGG R02142; MetaNetX MNXR105243

11. Purine-Nucleoside Phosphorylase (Guanosine) (PUNP3), EC 2.4.2.1, 2.4.2.15
   Guanosine + phosphate <-> Guanine + alpha-D-Ribose 1-phosphate  (cytosol)
   Genes: (SAG0358_RS0108985 or SAG0358_RS0108975) or (WP_000173383.1 or deoD [WP_000022113.1])
   Rhea 13236; KEGG R02147; MetaNetX MNXR103345

12. Purine nucleoside:orthophosphate ribosyltransferase (PNSDOPRT)
   Nebularine + phosphate <-> Purine + alpha-D-Ribose 1-phosphate  (cytosol)
   Genes: WP_000173383.1 or deoD [WP_000022113.1]

13. N-Formiminoglycine hydroxylase (FGLYH)
   N-Formimidoylglycine <-> 4-Imidazolone + H2O + H+  (cytosol)
   Genes: SAG0358_RS0109165

14. 5-Nucleotidase (IMP) (NTD11), EC 3.1.3.5, 3.1.3.99
   H2O + IMP -> Inosine + phosphate  (cytosol)
   Genes: SAG0358_RS0107915
   Rhea 27721; KEGG R01126; MetaNetX MNXR102030

Genes: SAG0358_RS0110035, SAG0358_RS0110040, SAG0358_RS0111330, WP_017771964.1, SAG0358_RS0105995, WP_000189639.1, SAG0358_RS0109165, SAG0358_RS0107915, WP_000173383.1, deoD, SAG0358_RS0108985, SAG0358_RS0108975, SAG0358_RS0101985, hpt, QOR44_RS05425, SAG0358_RS0111515